Starch and sucrose metabolism in Streptococcus mutans B04Sm5
Subsystem of 1225197.5 (emmamglass/Bacterial_Pathogens_GENRE_Database), a genome-scale metabolic model of Streptococcus mutans B04Sm5. It holds 22 reactions and 29 genes.
The model file names no subsystems; reactions are grouped by the subsystem or pathway that their identifiers have in BiGG, VMH, KEGG or MetaCyc, so a group may be only a fragment of its pathway.
The model names genes by KEGG entries, such as smc:SmuNN2025_1792. These are probably homologs, not this organism's own genes.

- Maltose + Protein N-pros-phosphohistidine <-> maltose-6-phosphate + Protein histidine in the cytosol. Protein-N(pai)-phosphohistidine:sugar N(pai)-phosphotransferase (EC 2.7.1.69), encoded by smc:SmuNN2025_1792.
- Sucrose + Protein N-pros-phosphohistidine <-> 6-Phosphosucrose + Protein histidine in the cytosol. R06212 (EC 2.7.1.69), encoded by smc:SmuNN2025_0296 or cpat:CLPA_c29830.
- H2O + 6-Phosphosucrose <-> D-glucose-6-phosphate + D-Fructose in the cytosol. Beta-Fructofuranosidase (EC 3.2.1.26), encoded by smu:SMU_1843.
- D-Fructose -> Sucrose in the cytosol. Sucrose:1,4-alpha-D-glucan 4-alpha-D-glucosyltransferase (EC 2.4.1.125, 2.4.1.4, 2.4.1.5), encoded by smut:SMUGS5_04455 or smu:SMU_1004 or smj:SMULJ23_1111 or srat:FY406_08205 or oen:DSM07_08390.
- H2O + Sucrose <-> FRUCTOSE + ALPHA-D-GLUCOSE in the cytosol. R06088 (EC 3.2.1.20, 3.2.1.26, 3.2.1.48), encoded by laci:CW733_16145 or smu:SMU_1843.
- H2O + Maltose <-> 2 ALPHA-D-GLUCOSE in the cytosol. maltose glucohydrolase (EC 3.2.1.20), encoded by laci:CW733_16145.
- Brachiose + H2O <-> beta-D-Glucose + ALPHA-D-GLUCOSE in the cytosol. Isomaltose 6-alpha-D-glucanohydrolase (EC 3.2.1.10), encoded by cbe:Cbei_0735.
- CELB + H2O <-> 2 beta-D-Glucose in the cytosol. Cellobiose Glucohydrolase (EC 3.2.1.21), encoded by noa:BKM31_32915.
- H2O + Trehalose 6-phosphate <-> ALPHA-D-GLUCOSE + 6-O-phosphonato-alpha-D-glucopyranose in the cytosol. Alpha,Alpha-Trehalose-6-Phosphate Phosphoglucohydrolase (EC 3.2.1.122), encoded by smu:SMU_2037.
- ATP + FRUCTOSE <-> ADP + H+ + 6-O-phosphonato-beta-D-fructofuranose in the cytosol. Hexokinase (EC 2.7.1.1, 2.7.1.4), encoded by smc:SmuNN2025_0297.
- Phosphate + Sucrose <-> D-Fructose + Glucose-1-phosphate in the cytosol. Sucrose:Phosphate Alpha-D-Glucosyltransferase (EC 2.4.1.7), encoded by smj:SMULJ23_1131.
- Glucose-1-phosphate + Amylose <-> Phosphate + Starch in the cytosol. 1,4-alpha-D-Glucan:orthophosphate alpha-D-glucosyltransferase (EC 2.4.1.1), encoded by smc:SmuNN2025_0545 or smut:SMUGS5_07040 or smc:SmuNN2025_0565 or smj:SMULJ23_0585.
- ATP + Glucose-1-phosphate -> ADPglucose + PPi in the cytosol. Adenosine Diphosphate Glucose Pyrophosphorylase (EC 2.7.7.27), encoded by smut:SMUGS5_06925 or smc:SmuNN2025_0567.
- TRHL + Protein N-pros-phosphohistidine <-> Trehalose 6-phosphate + Protein histidine in the cytosol. rxn11965 (EC 2.7.1.69), encoded by smj:SMULJ23_1786.
- Maltose <-> D-Glucose + Amylose in the cytosol. Glycoside Hydrolase Family 77 Protein, Located In Cytosol (EC 2.4.1.25), encoded by smc:SmuNN2025_0545.
- D-Glucose -> Sucrose in the cytosol. Sucrose:2,1-beta-D-fructan 1-beta-D-fructosyltransferase (EC 2.4.1.9), encoded by smu:SMU_2028.
- D-Glucoside + H2O <-> ROH + D-Glucose in the cytosol. D-Glucoside glucohydrolase (EC 3.2.1.21), encoded by noa:BKM31_32915.
- H2O -> beta-D-Glucose in the cytosol. 1,4-alpha-D-glucan glucohydrolase (EC 3.2.1.21, 3.2.1.3), encoded by noa:BKM31_32915.
- beta-D-Glucose 1-phosphate <-> beta-D-Glucose 6-phosphate in the cytosol. beta-D-Glucose 1-phosphate 1,6-phosphomutase (EC 5.4.2.6), encoded by ste:STER_0426.
- H2O -> beta-D-Xylose in the cytosol. D-xylose xylohydrolase (EC 3.2.1.37), encoded by hol:HORIV_58920 or byl:A4V09_02040 or pms:KNP414_01380.
- H2O <-> in the cytosol. 2,6-beta-D-Fructan fructanohydrolase (EC 3.2.1.1, 3.2.1.65), encoded by lmir:NCTC12852_01676.
- UDP -> UDP-glucose in the cytosol. UDP-glucose:glycogen 4-alpha-D-glucosyltransferase (EC 2.4.1.11, 2.4.1.12, 2.4.1.168), encoded by dfg:B0537_12110.

Genes: smut:SMUGS5_04455, smu:SMU_1004, smj:SMULJ23_1111, srat:FY406_08205, oen:DSM07_08390, smc:SmuNN2025_1792, smu:SMU_2028, smc:SmuNN2025_0296, cpat:CLPA_c29830, laci:CW733_16145, smu:SMU_1843, smc:SmuNN2025_0545, smut:SMUGS5_07040, smc:SmuNN2025_0565, smj:SMULJ23_0585, noa:BKM31_32915, ste:STER_0426, smj:SMULJ23_1786, hol:HORIV_58920, byl:A4V09_02040, pms:KNP414_01380, lmir:NCTC12852_01676, smut:SMUGS5_06925, smc:SmuNN2025_0567, cbe:Cbei_0735, smc:SmuNN2025_0297, dfg:B0537_12110, smu:SMU_2037, smj:SMULJ23_1131